GCF_000203855.3_ASM20385v3_genomic (zimmmermann-kogadeeva-group/GEMsembler): gallate degradation III (anaerobic)
Organism: an organism or community that the file does not name
3 reactions and 5 genes.

1. acetyl-CoA:phosphate acetyltransferase, EC 2.3.1.8
   Phosphate + Acetyl-CoA <-> CoA + Acetylphosphate  (cytosol)
   Genes: NC_004567.2_748194_749162
   KEGG R00230; MetaNetX MNXR103319

2. ATP:acetate phosphotransferase, EC 2.7.2.1
   ATP + Acetate <-> ADP + Acetylphosphate  (cytosol)
   Genes: NC_004567.2_2031133_2029955 or NC_004567.2_286483_287667 or NC_004567.2_193763_194944
   KEGG R00315; MetaNetX MNXR95269

3. Gallate carboxy-lyase, EC 4.1.1.59
   H+ + Gallate -> CO2 + Pyrogallol  (cytosol)
   Genes: NC_004567.2_2623942_2622473
   KEGG R03247; MetaNetX MNXR108044